Valine, leucine and isoleucine degradation in an organism or community that the file does not name
Subsystem of SRR9205705.asm1 (Gibbons-Lab/2021_microbiome_course_data), a genome-scale metabolic model of an organism or community that the file does not name. It holds 9 reactions and 4 genes.
The model file names no subsystems; reactions are grouped by the subsystem or pathway that their identifiers have in BiGG, VMH, KEGG or MetaCyc, so a group may be only a fragment of its pathway.

- Trans-2-Methylbut-2-enoyl-CoA + H2O => (S)-3-Hydroxy-2-methylbutyryl-CoA in the cytosol. 2 Methylprop 2 enoyl CoA  2 Methylbut 2 enoyl CoA (EC 4.2.1.17), no gene assigned.
- (S)-3-Hydroxy-2-methylbutyryl-CoA + NAD+ <=> 2-Methyl-3-acetoacetyl-CoA + H+ + NADH in the cytosol. 3 hydroxyacyl CoA dehydrogenase  2 Methylacetoacetyl CoA (EC 1.1.1.178, 1.1.1.35), encoded by k141_47_57.
- 2-Methyl-3-acetoacetyl-CoA + CoA => Acetyl-CoA + Propanoyl-CoA in the cytosol. 2-Methylacetyl-CoA thiolase (EC 2.3.1.16, 2.3.1.9), no gene assigned.
- 3-Methylbut-2-enoyl-CoA + ATP + Bicarbonate => 3-Methylglutaconyl-CoA + ADP + H+ + Phosphate in the cytosol. Methylcrotonoyl-CoA carboxylase (EC 6.4.1.4), encoded by k141_37_102.
- 3-Methylglutaconyl-CoA + H2O <=> Hydroxymethylglutaryl CoA in the cytosol. Methylglutaconyl-CoA hydratase (EC 4.2.1.18), no gene assigned.
- 4-Methyl-2-oxopentanoate + CoA + NAD+ <=> CO2 + Isovaleryl-CoA + NADH in the cytosol. 2-oxoisovalerate dehydrogenase (acylating; 4-methyl-2-oxopentaoate) (EC 1.2.1.25), encoded by k141_16_1 or k141_59_171.
- 3-Methyl-2-oxobutanoate + CoA + NAD+ => CO2 + Isobutyryl-CoA + NADH in the cytosol. 2-oxoisovalerate dehydrogenase (acylating; 3-methyl-2-oxobutanoate) (EC 1.2.1.25), encoded by k141_16_1 or k141_59_171.
- FAD + Isobutyryl-CoA <=> 2-Methylprop-2-enoyl-CoA + FADH2 in the cytosol. R02661, no gene assigned.
- (S)-3-Methyl-2-oxopentanoate + CoA + NAD+ => 2-Methylbutanoyl-CoA + CO2 + NADH in the cytosol. 2-oxoisovalerate dehydrogenase (acylating; 3-methyl-2-oxopentanoate) (EC 1.2.1.25), encoded by k141_16_1 or k141_59_171.

Genes: k141_47_57, k141_37_102, k141_16_1, k141_59_171